Pathway: Nucleotide metabolism - Paenarthrobacter sp. NyZ202
KEGG pathway pany01232
Organism: Paenarthrobacter sp. NyZ202 (Prokaryotes > Bacteria > Actinomycetota > Paenarthrobacter)
The steps and any description are KEGG's general ones. This genome's genes are matched to them by orthology.
Only part of this genome's gene assignments is listed here.
Class: Pathway map

[Deoxyribonucleotide biosynthesis, ADP/GDP/CDP/UDP => dATP/dGTP/dCTP/dUTP (module M00053, complete in this genome)]
Step 1: ADP => dADP. dADP + Thioredoxin disulfide + H2O <=> Thioredoxin + ADP (R02017, EC 1.17.4.1). Catalysed by ribonucleoside-diphosphate reductase alpha chain: nrdE (ACPFL9_12025); ribonucleoside-diphosphate reductase beta chain: nrdF (ACPFL9_12015).
Step 2: dADP <=> dATP. ATP + dADP <=> ADP + dATP (R01137, EC 2.7.4.6). Catalysed by nucleoside-diphosphate kinase: ndk (ACPFL9_12165).
Step 3: New starting compound: GDP => dGDP. dGDP + Thioredoxin disulfide + H2O <=> GDP + Thioredoxin (R02019, EC 1.17.4.1). Catalysed by ribonucleoside-diphosphate reductase alpha chain: nrdE; ribonucleoside-diphosphate reductase beta chain: nrdF.
Step 4: dGDP <=> dGTP. ATP + dGDP <=> ADP + dGTP (R01857, EC 2.7.4.6). Catalysed by nucleoside-diphosphate kinase: ndk.
Step 5: New starting compound: CDP => dCDP. dCDP + Thioredoxin disulfide + H2O <=> Thioredoxin + CDP (R02024, EC 1.17.4.1). Catalysed by ribonucleoside-diphosphate reductase alpha chain: nrdE; ribonucleoside-diphosphate reductase beta chain: nrdF.
Step 6: dCDP <=> dCTP. ATP + dCDP <=> ADP + dCTP (R02326, EC 2.7.4.6). Catalysed by nucleoside-diphosphate kinase: ndk.
Step 7: New starting compound: UDP <=> dUDP. dUDP + Thioredoxin disulfide + H2O <=> Thioredoxin + UDP (R02018, EC 1.17.4.1). Catalysed by ribonucleoside-diphosphate reductase alpha chain: nrdE; ribonucleoside-diphosphate reductase beta chain: nrdF.
Step 8: dUDP <=> dUTP. ATP + dUDP <=> ADP + dUTP (R02331, EC 2.7.4.6). Catalysed by nucleoside-diphosphate kinase: ndk.

[Pyrimidine deoxyribonucleotide biosynthesis, UDP => dTTP (module M00938, complete in this genome)]
Step 1: UDP <=> dUDP. Reaction R02018 (nrdE, nrdF), as in step 7 of module M00053.
Step 2: dUDP <=> dUTP. Reaction R02331 (ndk), as in step 8 of module M00053.
Step 3: dUTP => dUMP. dUTP + H2O <=> dUMP + Diphosphate (R02100, EC 3.6.1.23). Catalysed by dUTP diphosphatase: dut (ACPFL9_08770).
Step 4: dUMP => dTMP. Reaction R02101 or R06613.
Step 5: dTMP => dTDP. Reaction R02094.
Step 6: dTDP <=> dTTP. ATP + dTDP <=> ADP + dTTP (R02093, EC 2.7.4.6). Catalysed by nucleoside-diphosphate kinase: ndk.

[Adenine ribonucleotide biosynthesis, IMP => ADP,ATP (module M00049, complete in this genome)]
Step 1: IMP => N6-(1,2-Dicarboxyethyl)-AMP. Reaction R01135.
Step 2: N6-(1,2-Dicarboxyethyl)-AMP => AMP. N6-(1,2-Dicarboxyethyl)-AMP <=> Fumarate + AMP (R01083, EC 4.3.2.2). Catalysed by adenylosuccinate lyase: purB (ACPFL9_19665).
Step 3: AMP <=> ADP. ATP + AMP <=> 2 ADP (R00127, EC 2.7.4.3). Catalysed by adenylate kinase: ACPFL9_17030.
Step 4: ADP <=> ATP. ATP + NDP <=> ADP + Nucleoside triphosphate (R00331, EC 2.7.4.6). Catalysed by nucleoside-diphosphate kinase: ndk.

[Pyrimidine ribonucleotide biosynthesis, UMP => UDP/UTP,CDP/CTP (module M00052, partly present)]
Step 1: UMP <=> UDP. ATP + UMP <=> ADP + UDP (R00158, EC 2.7.4.22). Catalysed by uridylate kinase: pyrH (ACPFL9_07430).
Step 2: UDP <=> UTP. ATP + UDP <=> ADP + UTP (R00156, EC 2.7.4.6). Catalysed by nucleoside-diphosphate kinase: ndk.
Step 3: UTP => CTP. Reaction R00571 or R00573.
Step 4: CTP <=> CDP. ATP + CDP <=> ADP + CTP (R00570, EC 2.7.4.6). Catalysed by nucleoside-diphosphate kinase: ndk.

[Guanine ribonucleotide biosynthesis, IMP => GDP,GTP (module M00050, partly present)]
Step 1: IMP => Xanthosine 5'-phosphate. Reaction R01130.
Step 2: Xanthosine 5'-phosphate => GMP. Reaction R01230 or R01231.
Step 3: GMP <=> GDP. ATP + GMP <=> ADP + GDP (R00332, EC 2.7.4.8). Catalysed by guanylate kinase: gmk (ACPFL9_11680).
Step 4: GDP <=> GTP. ATP + GDP <=> ADP + GTP (R00330, EC 2.7.4.6). Catalysed by nucleoside-diphosphate kinase: ndk.

[Further reactions]
Adenine => Hypoxanthine. Adenine + H2O <=> Hypoxanthine + Ammonia (R01244, EC 3.5.4.2). Catalysed by adenine deaminase: ACPFL9_05610.
Hypoxanthine => IMP. IMP + Diphosphate <=> Hypoxanthine + 5-Phospho-alpha-D-ribose 1-diphosphate (R01132, EC 2.4.2.8). Catalysed by hypoxanthine phosphoribosyltransferase: hpt (ACPFL9_00665).
dGTP => Deoxyguanosine. dGTP + H2O <=> Deoxyguanosine + Triphosphate (R01856, EC 3.1.5.1). Catalysed by dGTPase: ACPFL9_07335.
Guanine => GMP. GMP + Diphosphate <=> Guanine + 5-Phospho-alpha-D-ribose 1-diphosphate (R01229, EC 2.4.2.8). Catalysed by hypoxanthine phosphoribosyltransferase: hpt.
dGMP <=> dGDP. ATP + dGMP <=> ADP + dGDP (R02090, EC 2.7.4.8). Catalysed by guanylate kinase: gmk.
Uracil => UMP. UMP + Diphosphate <=> Uracil + 5-Phospho-alpha-D-ribose 1-diphosphate (R00966, EC 2.4.2.9). Catalysed by uracil phosphoribosyltransferase: upp (ACPFL9_03995); pyrimidine operon attenuation protein / uracil phosphoribosyltransferase: pyrR (ACPFL9_11720).
CMP <=> CDP. ATP + CMP <=> ADP + CDP (R00512, EC 2.7.4.25). Catalysed by CMP/dCMP kinase: cmk (ACPFL9_08270).
dCMP <=> dCDP. ATP + dCMP <=> ADP + dCDP (R01665, EC 2.7.4.25). Catalysed by CMP/dCMP kinase: cmk.
dCTP => dUTP. dCTP + H2O <=> dUTP + Ammonia (R02325, EC 3.5.4.13). Catalysed by dCTP deaminase: dcd (ACPFL9_18425).
Thymidine <=> Thymine. Thymidine + Orthophosphate <=> Thymine + 2-Deoxy-D-ribose 1-phosphate (R01570, EC 2.4.2.4). Catalysed by thymidine phosphorylase: ACPFL9_06310.
Xanthine => Xanthosine 5'-phosphate. Xanthosine 5'-phosphate + Diphosphate <=> Xanthine + 5-Phospho-alpha-D-ribose 1-diphosphate (R02142, EC 2.4.2.8). Catalysed by hypoxanthine phosphoribosyltransferase: hpt.
XTP => Xanthosine 5'-phosphate. XTP + H2O <=> Xanthosine 5'-phosphate + Diphosphate (R02720, EC 3.6.1.66). Catalysed by XTP/dITP diphosphohydrolase: rdgB (ACPFL9_13130).
dIDP <=> dITP. ATP + dIDP <=> ADP + dITP (R03530, EC 2.7.4.6). Catalysed by nucleoside-diphosphate kinase: ndk.
dITP => 2'-Deoxyinosine 5'-phosphate. dITP + H2O <=> 2'-Deoxyinosine 5'-phosphate + Diphosphate (R03531, EC 3.6.1.66). Catalysed by XTP/dITP diphosphohydrolase: rdgB.
IDP <=> ITP. ATP + IDP <=> ADP + ITP (R00722, EC 2.7.4.6). Catalysed by nucleoside-diphosphate kinase: ndk.
dAMP <=> dADP. ATP + dAMP <=> ADP + dADP (R01547, EC 2.7.4.3). Catalysed by adenylate kinase: ACPFL9_17030.

[Modules complete in this genome]
Adenine ribonucleotide biosynthesis, IMP => ADP,ATP (M00049)
Deoxyribonucleotide biosynthesis, ADP/GDP/CDP/UDP => dATP/dGTP/dCTP/dUTP (M00053)
Pyrimidine deoxyribonucleotide biosynthesis, UDP => dTTP (M00938)
